One subsystem of Lactobacillus oryzae JCM 18671 (Tjmoutinho/Lactobacillus), a genome-scale metabolic model of Secundilactobacillus oryzae JCM 18671: 4 reactions and 13 genes.
The model file names no subsystems; reactions are grouped by the subsystem or pathway that their identifiers have in BiGG, VMH, KEGG or MetaCyc, so a group may be only a fragment of its pathway.

1. glycerol:NAD+ 2-oxidoreductase, EC 1.1.1.6
   NAD + Glycerol ⇌ NADH + H+ + Glycerone  (cytosol)
   Genes: (1291743_._4_._peg_._1331 or 1291743_._4_._peg_._2303) or (1291743_._4_._peg_._1331 or 1291743_._4_._peg_._2303)

2. ATP:glycerol 3-phosphotransferase, EC 2.7.1.30
   ATP + Glycerol ⇌ ADP + H+ + Glycerol-3-phosphate  (cytosol)
   Genes: 1291743_._4_._peg_._1425 or 1291743_._4_._peg_._1426 or 1291743_._4_._peg_._687 or 1291743_._4_._peg_._688

3. Glycerol:NAD+ oxidoreductase, EC 1.1.1.-, 1.1.1.1, 1.1.1.21
   NAD + Glycerol ⇌ NADH + H+ + D-Glyceraldehyde  (cytosol)
   Genes: 1291743_._4_._peg_._1213 or 1291743_._4_._peg_._1214 or 1291743_._4_._peg_._2006 or 1291743_._4_._peg_._2462 or 1291743_._4_._peg_._2463 or 1291743_._4_._peg_._347

4. propane-1,3-diol:NAD+ 1-oxidoreductase, EC 1.1.1.202
   NAD + 1,3-Propanediol ⇌ NADH + H+ + 3-Hydroxypropanal  (cytosol)
   Genes: 1291743_._4_._peg_._1308 or 1291743_._4_._peg_._1308

Genes: 1291743_._4_._peg_._1331, 1291743_._4_._peg_._2303, 1291743_._4_._peg_._1425, 1291743_._4_._peg_._1426, 1291743_._4_._peg_._687, 1291743_._4_._peg_._688, 1291743_._4_._peg_._1213, 1291743_._4_._peg_._1214, 1291743_._4_._peg_._2006, 1291743_._4_._peg_._2462, 1291743_._4_._peg_._2463, 1291743_._4_._peg_._347, 1291743_._4_._peg_._1308

Subsystem: Glycerolipid metabolism